Aminoacyl-tRNA biosynthesis - Pseudomonas sp. RU47
KEGG pathway psru00970
Organism: Pseudomonas sp. RU47 (Prokaryotes > Bacteria > other Gammaproteobacteria > Pseudomonas)
Projected from a reference pathway through KEGG orthologs, so not all of it need apply to this organism.
Only part of this genome's gene assignments is listed here.
Class: Genetic Information Processing > Translation

Reactions
Glycine => Glycyl-tRNA(Gly). ATP + Glycine + tRNA(Gly) <=> AMP + Diphosphate + Glycyl-tRNA(Gly) (R03654, EC 6.1.1.14). Catalysed by glycyl-tRNA synthetase alpha chain: glyQ (CCX46_00055).
L-Isoleucine => L-Isoleucyl-tRNA(Ile). ATP + L-Isoleucine + tRNA(Ile) <=> AMP + Diphosphate + L-Isoleucyl-tRNA(Ile) (R03656, EC 6.1.1.5). Catalysed by isoleucyl-tRNA synthetase: CCX46_25675.
L-Lysine => L-Lysyl-tRNA. ATP + L-Lysine + tRNA(Lys) <=> AMP + Diphosphate + L-Lysyl-tRNA (R03658, EC 6.1.1.6). Catalysed by lysyl-tRNA synthetase, class II: lysS (CCX46_05420).
L-Aspartate => L-Aspartyl-tRNA(Asp). tRNA(Asp) + L-Aspartate + ATP <=> L-Aspartyl-tRNA(Asp) + Diphosphate + AMP (R05577, EC 6.1.1.12). Catalysed by aspartyl-tRNA synthetase: CCX46_23260.
L-Seryl-tRNA(Sec) => L-Selenocysteinyl-tRNA(Sec). L-Seryl-tRNA(Sec) + Selenophosphoric acid <=> L-Selenocysteinyl-tRNA(Sec) + Orthophosphate (R08219, EC 2.9.1.1). Catalysed by L-seryl-tRNA(Ser) seleniumtransferase: CCX46_14120.

Other genes on the map
CCX46_19325: tRNA-Arg [K14219]
